EMBL GEMs Enterorhabdus caecimuris B7: Fatty acid activation
Organism: Enterorhabdus caecimuris B7
3 reactions and 1 gene.
The model file names no subsystems; reactions are grouped by the subsystem or pathway that their identifiers have in BiGG, VMH, KEGG or MetaCyc, so a group may be only a fragment of its pathway.

1. Fatty acid  CoA ligase  hexadecanoate (FACOAL160), EC 6.2.1.3
   ATP + CoA + Hexadecanoate (n-C16:0) => AMP + Palmitoyl-CoA (n-C16:0CoA) + Diphosphate  (cytosol)
   Genes: C811_RS06320 [WP_016308679_1]

2. Fatty acid  CoA ligase  hexadecenoate (FACOAL161)
   ATP + CoA + Hexadecenoate (n-C16:1) => AMP + Hexadecenoyl-CoA (n-C16:1CoA) + Diphosphate  (cytosol)
   Genes: C811_RS06320 [WP_016308679_1]

3. Fatty acid  CoA ligase  octadecenoate (FACOAL181)
   ATP + CoA + Octadecenoate (n-C18:1) => AMP + Octadecenoyl-CoA (n-C18:1CoA) + Diphosphate  (cytosol)
   Genes: C811_RS06320 [WP_016308679_1]